One subsystem of Path2Models BMID000000141703, a genome-scale metabolic model of Rickettsia prowazekii str. Katsinyian: 26 reactions and 25 genes.
The model assigns no subsystems; reactions are grouped by the KEGG pathway of their KEGG reaction, so a group may be only a fragment of its pathway. Arrows are two-way because the pipeline did not curate directions.

reaction | equation | compartment | EC | gene rule | PMID
ATP:UMP phosphotransferase | UDP + ADP <=> ATP + UMP(2-) | intracellular | 2.7.4.14, 2.7.4.22, 2.7.4.25, 2.7.4.4 | M9Y_00750 or M9Y_02515 | -
ATP:UDP phosphotransferase | H(+) + UDP + ATP <=> UTP (3-) + ADP | intracellular | 2.7.4.6 | M9Y_00260 | -
UTP:RNA uridylyltransferase | diphosphate(3-) + A 3'-phosphopolynucleotide <=> UTP (3-) + A 3'-phosphopolynucleotide | intracellular | 2.7.7.48, 2.7.7.52, 2.7.7.6 | M9Y_00670 or M9Y_00675 or M9Y_02780 or M9Y_03055 | -
polyribonucleotide:phosphate uridylyltransferase | UDP + A 3'-phosphopolynucleotide <=> A 3'-phosphopolynucleotide + phosphate | intracellular | 2.7.7.8 | M9Y_02435 | -
CTP:RNA cytidylyltransferase (DNA-directed) | A 3'-phosphopolynucleotide + CTP(3-) <=> diphosphate(3-) + A 3'-phosphopolynucleotide | intracellular | 2.7.7.48, 2.7.7.6 | M9Y_00670 or M9Y_00675 or M9Y_02780 or M9Y_03055 | -
polyribonucleotide:phosphate cytidylyltransferase | CDP + A 3'-phosphopolynucleotide <=> A 3'-phosphopolynucleotide + phosphate | intracellular | 2.7.7.8 | M9Y_02435 | -
Deoxycytidine triphosphate:DNA deoxynucleotidyltransferase (DNA-directed) | diphosphate(3-) + DNA <=> dCTP(3-) + DNA | intracellular | 2.7.7.7 | M9Y_00830 or M9Y_00930 or M9Y_02040 or M9Y_03550 or M9Y_03765 or M9Y_03775 or M9Y_04200 or M9Y_04235 | -
ATP:dCDP phosphotransferase | H(+) + ATP + dCDP <=> dCTP(3-) + ADP | intracellular | 2.7.4.6 | M9Y_00260 | -
dCTP aminohydrolase | H(+) + H2O + dCTP(3-) <=> NH4(+) + dUTP(3-) | intracellular | 3.5.4.13, 3.5.4.14 | M9Y_00330 | -
dUTP nucleotidohydrolase | H2O + dUTP(3-) <=> H(+) + diphosphate(3-) + dUMP | intracellular | 3.6.1.19, 3.6.1.23 | M9Y_01940 | -
5,10-methylenetetrahydrofolate,NADPH:dUMP C-methyltransferase | H(+) + (6R)-5,10-methylenetetrahydrofolate + dUMP + NADPH <=> dTMP + NADP(+) + (6S)-5,6,7,8-tetrahydrofolate | intracellular | 2.1.1.148 | M9Y_01470 | -
ATP:dTMP phosphotransferase | dTDP + ADP <=> dTMP + ATP | intracellular | 2.7.4.12, 2.7.4.9 | M9Y_03290 | -
NADPH:oxidized-thioredoxin oxidoreductase | H(+) + thioredoxin disulfide + NADPH <=> thioredoxin + NADP(+) | intracellular | 1.6.4.5, 1.8.1.9 | M9Y_02170 or M9Y_02485 | -
2'-Deoxyuridine 5'-diphosphate:oxidized-thioredoxin 2'-oxidoreductase | thioredoxin + UDP <=> thioredoxin disulfide + H2O + dUDP | intracellular | 1.17.4.1 | M9Y_02475 or M9Y_02480 | -
ATP:dUDP phosphotransferase | H(+) + ATP + dUDP <=> dUTP(3-) + ADP | intracellular | 2.7.4.6 | M9Y_00260 | -
ATP:dUMP phosphotransferase | dUDP + ADP <=> dUMP + ATP | intracellular | 2.7.4.14, 2.7.4.22, 2.7.4.25, 2.7.4.4, 2.7.4.9, 2.7.4.- | M9Y_03290 | -
2'-Deoxycytidine diphosphate:oxidized-thioredoxin 2'-oxidoreductase | thioredoxin + CDP <=> thioredoxin disulfide + H2O + dCDP | intracellular | 1.17.4.1 | M9Y_02475 or M9Y_02480 | -
ATP:dCMP phosphotransferase | dCDP + ADP <=> dCMP(2-) + ATP | intracellular | 2.7.4.14, 2.7.4.25, 2.7.4.- | M9Y_02515 | -
dCDP nucleotidohydrolase | H2O + dCDP <=> H(+) + dCMP(2-) + phosphate | intracellular | 3.6.1.12, 3.6.1.15, 3.6.1.19, 3.6.1.6, 3.6.1.9 | M9Y_02515 | -
deoxythymidine triphosphate:DNA deoxynucleotidyltransferase (DNA-directed) | diphosphate(3-) + DNA <=> dTTP(3-) + DNA | intracellular | 2.7.7.7 | M9Y_00830 or M9Y_00930 or M9Y_02040 or M9Y_03550 or M9Y_03765 or M9Y_03775 or M9Y_04200 or M9Y_04235 | -
ATP:dTDP phosphotransferase | H(+) + dTDP + ATP <=> dTTP(3-) + ADP | intracellular | 2.7.4.6 | M9Y_00260 | -
CTP aminohydrolase | H(+) + H2O + CTP(3-) <=> UTP (3-) + NH4(+) | intracellular | 3.5.4.13 | M9Y_00330 | -
UTP:ammonia ligase (ADP-forming) | 2 H(+) + CTP(3-) + ADP + phosphate <=> UTP (3-) + NH4(+) + ATP | intracellular | 6.3.4.2 | M9Y_01845 | -
UTP:L-glutamine amido-ligase (ADP-forming) | 2 H(+) + CTP(3-) + ADP + L-glutamate + phosphate <=> UTP (3-) + H2O + ATP + L-glutamine zwitterion | intracellular | 6.3.4.2 | M9Y_01845 | -
ATP:CDP phosphotransferase | H(+) + CDP + ATP <=> CTP(3-) + ADP | intracellular | 2.7.4.3, 2.7.4.6 | M9Y_00260 | -
ATP:CMP phosphotransferase | CDP + ADP <=> ATP + CMP | intracellular | 2.7.4.14, 2.7.4.25, 2.7.4.3 | M9Y_02515 | -

Genes: M9Y_02475, M9Y_02480, M9Y_00750, M9Y_02515, M9Y_01470, M9Y_02435, M9Y_00670, M9Y_00675, M9Y_02780, M9Y_03055, M9Y_00260, M9Y_00330, M9Y_01845, M9Y_02170, M9Y_02485, M9Y_00830, M9Y_00930, M9Y_02040, M9Y_03550, M9Y_03765, M9Y_03775, M9Y_04200, M9Y_04235, M9Y_01940, M9Y_03290

Subsystem: Pyrimidine metabolism